Biotin metabolism in Sphingobium sp. C100
Subsystem of 1207055.0 (lanl/friendlyNets), a genome-scale metabolic model of Sphingobium sp. C100. It holds 6 reactions and 4 genes.
The model file names no subsystems; reactions are grouped by the subsystem or pathway that their identifiers have in BiGG, VMH, KEGG or MetaCyc, so a group may be only a fragment of its pathway.

- BIOT + ATP → PPi + Biotinyl-5-AMP in the cytosol. Biotin:CoA ligase (AMP-forming) (EC 6.2.1.11, 6.3.4.10, 6.3.4.11), encoded by ETI63411.1.
- Biotinyl-5-AMP + Apo-[carboxylase] ⇌ AMP + H+ + Holo-[carboxylase] in the cytosol. Biotinyl-5'-AMP:apo-[carboxylase] ligase (AMP-forming) (EC 6.3.4.10, 6.3.4.11, 6.3.4.15), encoded by ETI63411.1.
- Pimeloyl-CoA + L-Alanine + H+ → CoA + CO2 + 8-Amino-7-oxononanoate in the cytosol. 6-Carboxyhexanoyl-CoA:L-alanine C-carboxyhexanoyltransferase (decarboxylating) (EC 2.3.1.47), encoded by ETI60044.1.
- 8-Amino-7-oxononanoate + S-Adenosyl-L-methionine ⇌ 7-8-Diaminononanoate + S-Adenosyl-4-methylthio-2-oxobutanoate in the cytosol. S-Adenosyl-L-methionine:8-amino-7-oxononanoate aminotransferase (EC 2.6.1.62), encoded by ETI60050.1.
- ATP + CO2 + 7-8-Diaminononanoate → Dethiobiotin + ADP + Phosphate + 3 H+ in the cytosol. 7,8-Diaminononanoate:carbon-dioxide cyclo-ligase (EC 6.3.3.3), encoded by ETI60045.1.
- 7-Hydroxy-7-oxoheptanoyl-[acyl-carrier protein] + L-Alanine + H+ → CO2 + 8-Amino-7-oxononanoate + ACP in the cytosol. RXN-11484 (EC 2.3.1.47), encoded by ETI60044.1.

Genes: ETI63411.1, ETI60050.1, ETI60045.1, ETI60044.1